Valine, leucine and isoleucine biosynthesis in Vibrio parahaemolyticus RIMD 2210633
Subsystem of KBase model GCF_000196095.1, a genome-scale metabolic model of Vibrio parahaemolyticus RIMD 2210633. It holds 9 reactions and 7 genes.
The model file names no subsystems; reactions are grouped by the subsystem or pathway that their identifiers have in BiGG, VMH, KEGG or MetaCyc, so a group may be only a fragment of its pathway.

- 2-Aceto-2-hydroxybutanoate <=> (R)-3-Hydroxy-3-methyl-2-oxopentanoate in the cytosol. (S)-2-Aceto-2-hydroxybutanoate:NADP+ oxidoreductase (isomerizing) (EC 1.1.1.86, 5.4.99.3), encoded by ilvC. KEGG R05069.
- NADP + 2,3-Dihydroxy-3-methylvalerate <=> NADPH + H+ + (R)-3-Hydroxy-3-methyl-2-oxopentanoate in the cytosol. (R)-2,3-Dihydroxy-3-methylpentanoate:NADP+ oxidoreductase (isomerizing) (EC 1.1.1.86), encoded by ilvC. KEGG R05068.
- Pyruvate + L-Valine <=> L-Alanine + 3-Methyl-2-oxobutanoate in the cytosol. L-Valine:pyruvate aminotransferase (EC 2.6.1.66), encoded by VP_RS00080. KEGG R01215.
- H2O + Acetyl-CoA + 3-Methyl-2-oxobutanoate => CoA + H+ + 2-Isopropylmalate in the cytosol. acetyl-CoA:3-methyl-2-oxobutanoate C-acetyltransferase (thioester-hydrolysing, carboxymethyl-forming) (EC 2.3.3.13, 4.1.3.12), encoded by leuA. KEGG R01213.
- 2-Isopropylmalate <=> H2O + 2-Isopropylmaleate in the cytosol. 2-Isopropylmalate hydro-lyase (EC 4.2.1.33), encoded by leuD or leuC or (leuD and leuC). KEGG R03968.
- 3-Isopropylmalate <=> H2O + 2-Isopropylmaleate in the cytosol. 3-Isopropylmalate hydro-lyase (EC 4.2.1.33), encoded by leuD or leuC or (leuD and leuC). KEGG R04001.
- NAD + 3-Isopropylmalate <=> NADH + H+ + 2-isopropyl-3-oxosuccinate in the cytosol. 3-Isopropylmalate:NAD+ oxidoreductase (EC 1.1.1.85), encoded by leuB. KEGG R04426.
- 2,3-Dihydroxy-3-methylvalerate => H2O + 3MOP in the cytosol. (R)-2,3-Dihydroxy-3-methylpentanoate hydro-lyase (EC 4.2.1.9), encoded by ilvD. KEGG R05070.
- NADP + 2,3-Dihydroxy-isovalerate <=> NADPH + H+ + 2-Oxo-3-hydroxyisovalerate in the cytosol. (R)-2,3-Dihydroxy-3-methylbutanoate:NADP+ oxidoreductase (isomerizing) (EC 1.1.1.86), encoded by ilvC. KEGG R04440.